Methylglyoxal Metabolism in an organism or community that the file does not name
Subsystem of SRR9274780.asm1 (Gibbons-Lab/2021_microbiome_course_data), a genome-scale metabolic model of an organism or community that the file does not name. It holds 5 reactions and 6 genes.
The model file names no subsystems; reactions are grouped by the subsystem or pathway that their identifiers have in BiGG, VMH, KEGG or MetaCyc, so a group may be only a fragment of its pathway.

- Aminoacetone + H2O + O2 => Hydrogen peroxide + Methylglyoxal + Ammonium in the cytosol. Aminoacetone:oxygen oxidoreductase(deaminating)(flavin-containing) (EC 1.4.3.21, 1.4.3.4, 1.4.3.6), no gene assigned.
- H+ + Methylglyoxal + NADPH => Acetol cytosol + NADP+ in the cytosol. Aldose reductase (methylglyoxal) (EC 1.1.1.-), encoded by k141_39_79 or k141_63_2 or k141_69_11 or k141_73_96.
- H2O + (R)-S-Lactoylglutathione => Reduced glutathione + H+ + D-Lactate in the cytosol. Hydroxyacylglutathione hydrolase (EC 3.1.2.6), encoded by k141_49_68.
- H+ + D-Lactaldehyde + NADH <=> (R)-Propane-1,2-diol + NAD+ in the cytosol. Lacaldehyde reductase (R-propane-1,2-diol forming) (EC 1.1.1.77), encoded by k141_39_69.
- Dihydroxyacetone phosphate => Methylglyoxal + Phosphate in the cytosol. Methylglyoxal synthase (EC 4.2.3.3), spontaneous (no gene).

Genes: k141_39_79, k141_63_2, k141_69_11, k141_73_96, k141_49_68, k141_39_69